Biosynthesis of cofactors - Sphingobium sp. YBL2 (part 1 of 2)
KEGG pathway syb01240
Organism: Sphingobium sp. YBL2 (Prokaryotes > Bacteria > Alphaproteobacteria > Sphingobium)
Derived from the reference map by orthology, which does not show that the pathway is active here.
Only part of this genome's gene assignments is listed here.
Class: Pathway map

[Cobalamin biosynthesis, aerobic, uroporphyrinogen III => precorrin 2 => cobyrinate a,c-diamide (module M00925, complete in this genome)]
(1) Uroporphyrinogen III => Precorrin 2. 2 S-Adenosyl-L-methionine + Uroporphyrinogen III <=> 2 S-Adenosyl-L-homocysteine + Precorrin 2 (R03194, EC 2.1.1.107). Catalysed by uroporphyrin-III C-methyltransferase / precorrin-2 dehydrogenase / sirohydrochlorin ferrochelatase: TZ53_01305; uroporphyrin-III C-methyltransferase: TZ53_01235, TZ53_15745.
(2) Precorrin 2 => Precorrin 3A. S-Adenosyl-L-methionine + Precorrin 2 <=> S-Adenosyl-L-homocysteine + Precorrin 3A + H+ (R03948, EC 2.1.1.130). Catalysed by precorrin-2/cobalt-factor-2 C20-methyltransferase: TZ53_06725.
(3) Precorrin 3A => Precorrin 3B. Precorrin 3A + Oxygen + NADH + H+ <=> Precorrin 3B + NAD+ + H2O (R05217, EC 1.14.13.83). Catalysed by precorrin-3B synthase: TZ53_06715.
(4) Precorrin 3B => Precorrin 4. S-Adenosyl-L-methionine + Precorrin 3B <=> S-Adenosyl-L-homocysteine + Precorrin 4 (R05180, EC 2.1.1.131). Catalysed by precorrin-3B C17-methyltransferase / cobalt-factor III methyltransferase: TZ53_06730.
(5) Precorrin 4 => Precorrin 5. S-Adenosyl-L-methionine + Precorrin 4 <=> S-Adenosyl-L-homocysteine + Precorrin 5 (R05181, EC 2.1.1.133). Catalysed by precorrin-4/cobalt-precorrin-4 C11-methyltransferase: TZ53_06750.
(6) Precorrin 5 => Precorrin 6X. Precorrin 6X + Acetate + S-Adenosyl-L-homocysteine <=> Precorrin 5 + S-Adenosyl-L-methionine + H2O (R05219, EC 2.1.1.152). Catalysed by precorrin-6A synthase: TZ53_06760.
(7) Precorrin 6X => Precorrin 6Y. Precorrin 6Y + NADP+ <=> Precorrin 6X + NADPH + H+ (R05150, EC 1.3.1.54). Catalysed by precorrin-6A/cobalt-precorrin-6A reductase: TZ53_06735.
(8) Precorrin 6Y => Precorrin 8X. 2 S-Adenosyl-L-methionine + Precorrin 6Y <=> 2 S-Adenosyl-L-homocysteine + Precorrin 8X + CO2 (R05149, EC 2.1.1.132). Catalysed by precorrin-6B C5,15-methyltransferase / cobalt-precorrin-6B C5,C15-methyltransferase: TZ53_06740.
(9) Precorrin 8X <=> Hydrogenobyrinate (R05177, EC 5.4.99.61). Catalysed by precorrin-8X/cobalt-precorrin-8 methylmutase: cobH (TZ53_06720).
(10) Hydrogenobyrinate => Hydrogenobyrinate a,c diamide. Hydrogenobyrinate + 2 L-Glutamine + 2 ATP + 2 H2O <=> Hydrogenobyrinate a,c diamide + 2 Orthophosphate + 2 L-Glutamate + 2 ADP (R05224, EC 6.3.5.9). Catalysed by cobyrinic acid a,c-diamide synthase: TZ53_06755.
(11) Hydrogenobyrinate a,c diamide => Cob(II)yrinate a,c diamide. Hydrogenobyrinate a,c diamide + Cobalt ion + ATP + H2O <=> Cob(II)yrinate a,c diamide + Orthophosphate + ADP + H+ (R05227, EC 6.6.1.2). Catalysed by cobaltochelatase CobN: TZ53_06700; cobaltochelatase CobS: TZ53_10050; cobaltochelatase CobT: TZ53_10035.

[Cobalamin biosynthesis, cobyrinate a,c-diamide => cobalamin (module M00122, complete in this genome)]
(1) Cob(II)yrinate a,c diamide => Adenosyl cobyrinate a,c diamide. 2 ATP + 2 Cob(II)yrinate a,c diamide + [Reduced NADPH---hemoprotein reductase] <=> 2 Triphosphate + 2 Adenosyl cobyrinate a,c diamide + [Oxidized NADPH---hemoprotein reductase] (R12184, EC 2.5.1.17). Catalysed by cob(I)alamin adenosyltransferase: TZ53_13000; cob(I)alamin adenosyltransferase: TZ53_06705.
(2) Adenosyl cobyrinate a,c diamide => Adenosyl cobyrinate hexaamide. Adenosyl cobyrinate a,c diamide + 4 L-Glutamine + 4 ATP + 4 H2O <=> Adenosyl cobyrinate hexaamide + 4 L-Glutamate + 4 Orthophosphate + 4 ADP (R05225, EC 6.3.5.10). Catalysed by adenosylcobyric acid synthase: TZ53_19325.
(3) Adenosyl cobyrinate hexaamide => Adenosyl cobinamide. ATP + Adenosyl cobyrinate hexaamide + (R)-1-Aminopropan-2-ol <=> ADP + Orthophosphate + Adenosyl cobinamide (R07302, EC 6.3.1.10). Catalysed by cobalamin biosynthesis protein CobC: TZ53_06820; adenosylcobinamide-phosphate synthase: TZ53_06815.
(4) Adenosyl cobinamide => Adenosyl cobinamide phosphate. Adenosyl cobinamide + ATP <=> Adenosyl cobinamide phosphate + ADP (R05221, EC 2.7.1.156). Catalysed by adenosylcobinamide kinase / adenosylcobinamide-phosphate guanylyltransferase: TZ53_06810. Alternatively: Adenosyl cobinamide + GTP <=> Adenosyl cobinamide phosphate + GDP (R06558, EC 2.7.1.156). Catalysed by adenosylcobinamide kinase / adenosylcobinamide-phosphate guanylyltransferase: TZ53_06810.
Alternative to steps 3-4: Adenosyl cobyrinate hexaamide => Adenosyl cobinamide phosphate. Adenosyl cobyrinate hexaamide + D-1-Aminopropan-2-ol O-phosphate + ATP <=> Adenosyl cobinamide phosphate + ADP + Orthophosphate (R06529, EC 6.3.1.10). Catalysed by cobalamin biosynthesis protein CobC: TZ53_06820; adenosylcobinamide-phosphate synthase: TZ53_06815.
(5) Adenosyl cobinamide phosphate => Adenosine-GDP-cobinamide. Adenosyl cobinamide phosphate + GTP <=> Adenosine-GDP-cobinamide + Diphosphate (R05222, EC 2.7.7.62). Catalysed by adenosylcobinamide kinase / adenosylcobinamide-phosphate guanylyltransferase: TZ53_06810.
(6) New starting compound: Dimethylbenzimidazole => N1-(5-Phospho-alpha-D-ribosyl)-5,6-dimethylbenzimidazole. Nicotinate D-ribonucleotide + Dimethylbenzimidazole <=> Nicotinate + N1-(5-Phospho-alpha-D-ribosyl)-5,6-dimethylbenzimidazole + H+ (R04148, EC 2.4.2.21). Catalysed by nicotinate-nucleotide--dimethylbenzimidazole phosphoribosyltransferase: TZ53_06835.
(7) N1-(5-Phospho-alpha-D-ribosyl)-5,6-dimethylbenzimidazole => alpha-Ribazole. N1-(5-Phospho-alpha-D-ribosyl)-5,6-dimethylbenzimidazole + H2O <=> alpha-Ribazole + Orthophosphate (R04594, EC 3.1.3.73). Catalysed by alpha-ribazole phosphatase: TZ53_06830; ribonuclease H / adenosylcobalamin/alpha-ribazole phosphatase: TZ53_21585.
(8) Adenosine-GDP-cobinamide + alpha-Ribazole => Cobamide coenzyme. Cobamide coenzyme + GMP <=> Adenosine-GDP-cobinamide + alpha-Ribazole (R05223, EC 2.7.8.26). Catalysed by adenosylcobinamide-GDP ribazoletransferase: TZ53_06825.

[NAD biosynthesis, aspartate => quinolinate => NAD (module M00115, complete in this genome)]
(1) L-Aspartate => Iminoaspartate. L-Aspartate + Oxygen <=> Iminoaspartate + Hydrogen peroxide (R00481, EC 1.4.3.16). Catalysed by L-aspartate oxidase: TZ53_01530.
(2) Iminoaspartate => Quinolinate. Quinolinate + 2 H2O + Orthophosphate <=> Iminoaspartate + Glycerone phosphate (R04292, EC 2.5.1.72). Catalysed by quinolinate synthase: TZ53_01160.
(3) Quinolinate => Nicotinate D-ribonucleotide. Nicotinate D-ribonucleotide + Diphosphate + CO2 <=> Quinolinate + 5-Phospho-alpha-D-ribose 1-diphosphate (R03348, EC 2.4.2.19). Catalysed by nicotinate-nucleotide pyrophosphorylase (carboxylating): TZ53_01150.
(4) Nicotinate D-ribonucleotide => Deamino-NAD+. ATP + Nicotinate D-ribonucleotide <=> Diphosphate + Deamino-NAD+ (R03005, EC 2.7.7.18). Catalysed by nicotinate-nucleotide adenylyltransferase: TZ53_10800.
(5) Deamino-NAD+ => NAD+. ATP + Deamino-NAD+ + Ammonia <=> AMP + Diphosphate + NAD+ (R00189, EC 6.3.1.5). Catalysed by NAD+ synthase: TZ53_10205. Alternatively: ATP + Deamino-NAD+ + L-Glutamine + H2O <=> AMP + Diphosphate + NAD+ + L-Glutamate (R00257, EC 6.3.5.1). Catalysed by NAD+ synthase (glutamine-hydrolysing): nadE (TZ53_21655).

[Pyrimidine ribonucleotide biosynthesis, UMP => UDP/UTP,CDP/CTP (module M00052, complete in this genome)]
(1) UMP <=> UDP. ATP + UMP <=> ADP + UDP (R00158, EC 2.7.4.22). Catalysed by uridylate kinase: pyrH (TZ53_14955).
(2) UDP <=> UTP. ATP + UDP <=> ADP + UTP (R00156, EC 2.7.4.6). Catalysed by nucleoside-diphosphate kinase: ndk (TZ53_14375).
(3) UTP => CTP. ATP + UTP + Ammonia <=> ADP + Orthophosphate + CTP (R00571, EC 6.3.4.2). Catalysed by CTP synthase: TZ53_15905. Alternatively: ATP + UTP + L-Glutamine + H2O <=> ADP + Orthophosphate + CTP + L-Glutamate (R00573, EC 6.3.4.2). Catalysed by CTP synthase: TZ53_15905.
(4) CTP <=> CDP. ATP + CDP <=> ADP + CTP (R00570, EC 2.7.4.6). Catalysed by nucleoside-diphosphate kinase: ndk.

[Coenzyme A biosynthesis, pantothenate => CoA (module M00120, complete in this genome)]
(1) Pantothenate => D-4'-Phosphopantothenate. ATP + Pantothenate <=> ADP + D-4'-Phosphopantothenate (R03018, EC 2.7.1.33). Catalysed by type III pantothenate kinase: TZ53_20510.
(2) D-4'-Phosphopantothenate => (R)-4'-Phosphopantothenoyl-L-cysteine. CTP + D-4'-Phosphopantothenate + L-Cysteine <=> CMP + Diphosphate + (R)-4'-Phosphopantothenoyl-L-cysteine (R04231, EC 6.3.2.5). Catalysed by phosphopantothenoylcysteine decarboxylase / phosphopantothenate---cysteine ligase: TZ53_01590.
(3) (R)-4'-Phosphopantothenoyl-L-cysteine => Pantetheine 4'-phosphate. (R)-4'-Phosphopantothenoyl-L-cysteine <=> Pantetheine 4'-phosphate + CO2 (R03269, EC 4.1.1.36). Catalysed by phosphopantothenoylcysteine decarboxylase / phosphopantothenate---cysteine ligase: TZ53_01590.
(4) Pantetheine 4'-phosphate => Dephospho-CoA. ATP + Pantetheine 4'-phosphate <=> Diphosphate + Dephospho-CoA (R03035, EC 2.7.7.3). Catalysed by pantetheine-phosphate adenylyltransferase: TZ53_03075.
(5) Dephospho-CoA => CoA. ATP + Dephospho-CoA <=> ADP + CoA (R00130, EC 2.7.1.24). Catalysed by dephospho-CoA kinase: TZ53_04530.

[Biotin biosynthesis, pimeloyl-ACP/CoA => biotin (module M00123, complete in this genome)]
(1) Pimeloyl-[acyl-carrier protein] => 8-Amino-7-oxononanoate. Pimeloyl-[acyl-carrier protein] + L-Alanine <=> 8-Amino-7-oxononanoate + Acyl-carrier protein + CO2 (R10124, EC 2.3.1.47). Catalysed by 8-amino-7-oxononanoate synthase: TZ53_00835, TZ53_10455.
(2) New starting compound: Pimeloyl-CoA => 8-Amino-7-oxononanoate. Pimeloyl-CoA + L-Alanine <=> 8-Amino-7-oxononanoate + CoA + CO2 (R03210, EC 2.3.1.47). Catalysed by 8-amino-7-oxononanoate synthase: TZ53_00835, TZ53_10455.
(3) 8-Amino-7-oxononanoate => 7,8-Diaminononanoate. S-Adenosyl-L-methionine + 8-Amino-7-oxononanoate <=> S-Adenosyl-4-methylthio-2-oxobutanoate + 7,8-Diaminononanoate (R03231, EC 2.6.1.62). Catalysed by adenosylmethionine---8-amino-7-oxononanoate aminotransferase: TZ53_10475.
(4) 7,8-Diaminononanoate => Dethiobiotin. ATP + 7,8-Diaminononanoate + CO2 <=> ADP + Orthophosphate + Dethiobiotin (R03182, EC 6.3.3.3). Catalysed by dethiobiotin synthetase: TZ53_10460.
(5) Dethiobiotin => Biotin. Dethiobiotin + Sulfur donor + 2 S-Adenosyl-L-methionine + 2 e- + 2 H+ <=> Biotin + 2 L-Methionine + 2 5'-Deoxyadenosine (R01078, EC 2.8.1.6). Catalysed by biotin synthase: TZ53_19015.

[Molybdenum cofactor biosynthesis, GTP => molybdenum cofactor (module M00880, complete in this genome)]
(1) GTP => (8S)-3',8-Cyclo-7,8-dihydroguanosine 5'-triphosphate. GTP + S-Adenosyl-L-methionine + Reduced acceptor <=> (8S)-3',8-Cyclo-7,8-dihydroguanosine 5'-triphosphate + 5'-Deoxyadenosine + L-Methionine + Acceptor (R09394, EC 4.1.99.22). Catalysed by GTP 3',8-cyclase: TZ53_16635.
(2) (8S)-3',8-Cyclo-7,8-dihydroguanosine 5'-triphosphate => Precursor Z. (8S)-3',8-Cyclo-7,8-dihydroguanosine 5'-triphosphate + H2O <=> Precursor Z + Diphosphate (R11372, EC 4.6.1.17). Catalysed by cyclic pyranopterin monophosphate synthase: moaC (TZ53_15195).
(3) Precursor Z => Molybdopterin. Precursor Z + 2 Thiocarboxy-[sulfur-carrier protein] <=> Molybdopterin + 2 Sulfur-carrier protein (R09395, EC 2.8.1.12). Catalysed by molybdopterin synthase catalytic subunit: TZ53_20155.
(4) Molybdopterin => Adenylated molybdopterin. ATP + Molybdopterin <=> Diphosphate + Adenylated molybdopterin (R09726, EC 2.7.7.75). Catalysed by molybdopterin adenylyltransferase: TZ53_19195.
(5) Adenylated molybdopterin => Molybdoenzyme molybdenum cofactor. Adenylated molybdopterin + Molybdate <=> Molybdoenzyme molybdenum cofactor + AMP + H2O (R09735, EC 2.10.1.1). Catalysed by molybdopterin molybdotransferase: TZ53_15190.

[Adenine ribonucleotide biosynthesis, IMP => ADP,ATP (module M00049, complete in this genome)]
(1) IMP => N6-(1,2-Dicarboxyethyl)-AMP. GTP + IMP + L-Aspartate <=> GDP + Orthophosphate + N6-(1,2-Dicarboxyethyl)-AMP (R01135, EC 6.3.4.4). Catalysed by adenylosuccinate synthase: TZ53_10570.
(2) N6-(1,2-Dicarboxyethyl)-AMP => AMP. N6-(1,2-Dicarboxyethyl)-AMP <=> Fumarate + AMP (R01083, EC 4.3.2.2). Catalysed by adenylosuccinate lyase: TZ53_20760.
(3) AMP => ADP. ATP + AMP <=> 2 ADP (R00127, EC 2.7.4.3). Catalysed by adenylate kinase: TZ53_11405.
(4) ADP => ATP. ATP + NDP <=> ADP + Nucleoside triphosphate (R00331, EC 2.7.4.6). Catalysed by nucleoside-diphosphate kinase: ndk.

[Lipoic acid biosynthesis, plants and bacteria, octanoyl-ACP => dihydrolipoyl-E2/H (module M00881, complete in this genome)]
(1) Octanoyl-[acp] => [Lipoyl-carrier protein E2]-N6-octanoyl-L-lysine. Octanoyl-[acp] + Lipoyl-carrier protein E2 <=> [Lipoyl-carrier protein E2]-N6-octanoyl-L-lysine + Acyl-carrier protein (R12427, EC 2.3.1.181). Catalysed by lipoyl(octanoyl) transferase: TZ53_02380.
(2) [Lipoyl-carrier protein E2]-N6-octanoyl-L-lysine => Enzyme N6-(dihydrolipoyl)lysine. [Lipoyl-carrier protein E2]-N6-octanoyl-L-lysine + [Fe-S] cluster scaffold protein carrying a [4Fe-4S]2+ cluster + 2 S-Adenosyl-L-methionine + 2 Reduced [2Fe-2S] ferredoxin + 8 H+ <=> Enzyme N6-(dihydrolipoyl)lysine + [Fe-S] cluster scaffold protein + 2 Hydrogen sulfide + 4 Fe2+ + 2 L-Methionine + 2 5'-Deoxyadenosine + 2 Oxidized [2Fe-2S] ferredoxin (R12423, EC 2.8.1.8). Catalysed by lipoyl synthase: TZ53_18880.
(3) From the substrate of step 1: Octanoyl-[acp] => [Glycine cleavage system H]-N6-octanoyl-L-lysine. Octanoyl-[acp] + Glycine cleavage system H <=> [Glycine cleavage system H]-N6-octanoyl-L-lysine + Acyl-carrier protein (R12428, EC 2.3.1.181). Catalysed by lipoyl(octanoyl) transferase: TZ53_02380.
(4) [Glycine cleavage system H]-N6-octanoyl-L-lysine => Dihydrolipoylprotein. [Glycine cleavage system H]-N6-octanoyl-L-lysine + [Fe-S] cluster scaffold protein carrying a [4Fe-4S]2+ cluster + 2 S-Adenosyl-L-methionine + 2 Reduced [2Fe-2S] ferredoxin + 8 H+ <=> Dihydrolipoylprotein + [Fe-S] cluster scaffold protein + 2 Hydrogen sulfide + 4 Fe2+ + 2 L-Methionine + 2 5'-Deoxyadenosine + 2 Oxidized [2Fe-2S] ferredoxin (R12424, EC 2.8.1.8). Catalysed by lipoyl synthase: TZ53_18880.

[Glutathione biosynthesis, glutamate => glutathione (module M00118, complete in this genome)]
(1) L-Glutamate => gamma-L-Glutamyl-L-cysteine. ATP + L-Glutamate + L-Cysteine <=> ADP + Orthophosphate + gamma-L-Glutamyl-L-cysteine (R00894, EC 6.3.2.2). Catalysed by glutamate---cysteine ligase: TZ53_03625.
(2) gamma-L-Glutamyl-L-cysteine => Glutathione. ATP + gamma-L-Glutamyl-L-cysteine + Glycine <=> ADP + Orthophosphate + Glutathione (R00497, EC 6.3.2.3). Catalysed by glutathione synthase: TZ53_01185.

[Cobalamin biosynthesis, anaerobic, uroporphyrinogen III => sirohydrochlorin => cobyrinate a,c-diamide (module M00924, partly present)]
(1) Uroporphyrinogen III => Precorrin 2. Reaction R03194 (TZ53_01305, TZ53_01235, TZ53_15745), as in step 1 of module M00925.
(2) Precorrin 2 => Sirohydrochlorin. Precorrin 2 + NAD+ <=> Sirohydrochlorin + NADH + H+ (R03947, EC 1.3.1.76). Catalysed by uroporphyrin-III C-methyltransferase / precorrin-2 dehydrogenase / sirohydrochlorin ferrochelatase: TZ53_01305.
(3) Sirohydrochlorin => Cobalt-sirohydrochlorin. Reaction R05807.
(4) Cobalt-sirohydrochlorin => Cobalt-factor III. Cobalt-sirohydrochlorin + S-Adenosyl-L-methionine <=> Cobalt-factor III + S-Adenosyl-L-homocysteine (R05808, EC 2.1.1.151). Catalysed by precorrin-2/cobalt-factor-2 C20-methyltransferase: TZ53_06725.
(5) Cobalt-factor III => Cobalt-precorrin 4. S-Adenosyl-L-methionine + Cobalt-factor III + Reduced acceptor <=> S-Adenosyl-L-homocysteine + Cobalt-precorrin 4 + Acceptor (R11580, EC 2.1.1.272). Catalysed by precorrin-3B C17-methyltransferase / cobalt-factor III methyltransferase: TZ53_06730.
(6) Cobalt-precorrin 4 => Cobalt-precorrin 5A. Cobalt-precorrin 4 + S-Adenosyl-L-methionine <=> Cobalt-precorrin 5A + S-Adenosyl-L-homocysteine (R05810, EC 2.1.1.271). Catalysed by precorrin-4/cobalt-precorrin-4 C11-methyltransferase: TZ53_06750.
(7) Cobalt-precorrin 5A => Cobalt-precorrin 5B. Cobalt-precorrin 5A + H2O <=> Cobalt-precorrin 5B + Acetaldehyde (R07772, EC 3.7.1.12). Catalysed by cobalt-precorrin 5A hydrolase: TZ53_06745.
(8) Cobalt-precorrin 5B => Cobalt-precorrin 6. Reaction R07773.
(9) Cobalt-precorrin 6 => Cobalt-dihydro-precorrin 6. Cobalt-precorrin 6 + NADH + H+ <=> Cobalt-dihydro-precorrin 6 + NAD+ (R05812, EC 1.3.1.106). Catalysed by precorrin-6A/cobalt-precorrin-6A reductase: TZ53_06735.
(10) Cobalt-dihydro-precorrin 6 => Cobalt-precorrin 7. Cobalt-dihydro-precorrin 6 + S-Adenosyl-L-methionine <=> Cobalt-precorrin 7 + S-Adenosyl-L-homocysteine + CO2 (R07774, EC 2.1.1.196). Catalysed by precorrin-6B C5,15-methyltransferase / cobalt-precorrin-6B C5,C15-methyltransferase: TZ53_06740.
(11) Cobalt-precorrin 7 => Cobalt-precorrin 8. Cobalt-precorrin 7 + S-Adenosyl-L-methionine <=> Cobalt-precorrin 8 + S-Adenosyl-L-homocysteine (R07775, EC 2.1.1.289). Catalysed by precorrin-6B C5,15-methyltransferase / cobalt-precorrin-6B C5,C15-methyltransferase: TZ53_06740.
(12) Cobalt-precorrin 8 <=> Cobyrinate (R05814, EC 5.4.99.60). Catalysed by precorrin-8X/cobalt-precorrin-8 methylmutase: cobH.
(13) Cobyrinate => Cob(II)yrinate a,c diamide. Cobyrinate + 2 L-Glutamine + 2 ATP + 2 H2O <=> Cob(II)yrinate a,c diamide + 2 L-Glutamate + 2 ADP + 2 Orthophosphate (R05815, EC 6.3.5.11). Catalysed by cobyrinic acid a,c-diamide synthase: TZ53_06755.

[Heme biosynthesis, plants and bacteria, glutamate => heme (module M00121, partly present)]
(1) L-Glutamate => L-Glutamyl-tRNA(Glu). tRNA(Glu) + L-Glutamate + ATP <=> L-Glutamyl-tRNA(Glu) + Diphosphate + AMP (R05578, EC 6.1.1.17). Catalysed by glutamyl-tRNA synthetase: TZ53_10210, TZ53_15175.
(2) L-Glutamyl-tRNA(Glu) => (S)-4-Amino-5-oxopentanoate. Reaction R04109.
(3) (S)-4-Amino-5-oxopentanoate => 5-Aminolevulinate. Reaction R02272.
(4) 5-Aminolevulinate => Porphobilinogen. 2 5-Aminolevulinate <=> Porphobilinogen + 2 H2O (R00036, EC 4.2.1.24). Catalysed by porphobilinogen synthase: TZ53_20035.
(5) Porphobilinogen => Hydroxymethylbilane. 4 Porphobilinogen + H2O <=> Hydroxymethylbilane + 4 Ammonia (R00084, EC 2.5.1.61). Catalysed by hydroxymethylbilane synthase: TZ53_10230.
(6) Hydroxymethylbilane => Uroporphyrinogen III. Hydroxymethylbilane <=> Uroporphyrinogen III + H2O (R03165, EC 4.2.1.75). Catalysed by uroporphyrinogen-III synthase: TZ53_10225.
(7) Uroporphyrinogen III => Coproporphyrinogen III. Uroporphyrinogen III <=> Coproporphyrinogen III + 4 CO2 (R03197, EC 4.1.1.37). Catalysed by uroporphyrinogen decarboxylase: TZ53_04510.
(8) Coproporphyrinogen III => Protoporphyrinogen IX. Coproporphyrinogen III + Oxygen <=> Protoporphyrinogen IX + 2 CO2 + 2 H2O (R03220, EC 1.3.3.3). Catalysed by coproporphyrinogen III oxidase: TZ53_02365. Alternatively: Coproporphyrinogen III + 2 S-Adenosyl-L-methionine <=> Protoporphyrinogen IX + 2 CO2 + 2 L-Methionine + 2 5'-Deoxyadenosine (R06895, EC 1.3.98.3). Catalysed by oxygen-independent coproporphyrinogen III oxidase: TZ53_07890.
(9) Protoporphyrinogen IX => Protoporphyrin. Protoporphyrinogen IX + 3 Acceptor <=> Protoporphyrin + 3 Reduced acceptor (R12605, EC 1.3.99.-). Catalysed by protoporphyrinogen IX oxidase: TZ53_04505.
(10) Protoporphyrin => Heme. Protoporphyrin + Fe2+ <=> Heme + 2 H+ (R00310, EC 4.98.1.1). Catalysed by protoporphyrin/coproporphyrin ferrochelatase: hemH (TZ53_13735).

[Pimeloyl-ACP biosynthesis, BioC-BioH pathway, malonyl-ACP => pimeloyl-ACP (module M00572, partly present)]
(1) Malonyl-[acyl-carrier protein] => Malonyl-[acp] methyl ester. S-Adenosyl-L-methionine + Malonyl-[acyl-carrier protein] <=> S-Adenosyl-L-homocysteine + Malonyl-[acp] methyl ester (R09543, EC 2.1.1.197). Catalysed by malonyl-CoA O-methyltransferase: TZ53_15070.
(2) Malonyl-[acp] methyl ester => 3-Ketoglutaryl-[acp] methyl ester. Malonyl-[acp] methyl ester + Malonyl-[acyl-carrier protein] <=> 3-Ketoglutaryl-[acp] methyl ester + CO2 + Acyl-carrier protein (R10115, EC 2.3.1.179). Catalysed by 3-oxoacyl-[acyl-carrier-protein] synthase II: TZ53_15875.
(3) 3-Ketoglutaryl-[acp] methyl ester => 3-Hydroxyglutaryl-[acp] methyl ester. 3-Ketoglutaryl-[acp] methyl ester + NADPH + H+ <=> 3-Hydroxyglutaryl-[acp] methyl ester + NADP+ (R10116, EC 1.1.1.100). Catalysed by 3-oxoacyl-[acyl-carrier protein] reductase: TZ53_05310, TZ53_07820, TZ53_09035, TZ53_10990, TZ53_15865, TZ53_17110, TZ53_18265, TZ53_18420, TZ53_24760.
(4) 3-Hydroxyglutaryl-[acp] methyl ester => Enoylglutaryl-[acp] methyl ester. 3-Hydroxyglutaryl-[acp] methyl ester <=> Enoylglutaryl-[acp] methyl ester + H2O (R10117, EC 4.2.1.59). Catalysed by 3-hydroxyacyl-[acyl-carrier-protein] dehydratase: TZ53_14995.
(5) Enoylglutaryl-[acp] methyl ester => Glutaryl-[acp] methyl ester. Enoylglutaryl-[acp] methyl ester + NADPH + H+ <=> Glutaryl-[acp] methyl ester + NADP+ (R10118, EC 1.3.1.10). Catalysed by enoyl-[acyl-carrier protein] reductase I: TZ53_10600.
(6) Glutaryl-[acp] methyl ester => 3-Ketopimeloyl-[acp] methyl ester. Glutaryl-[acp] methyl ester + Malonyl-[acyl-carrier protein] <=> 3-Ketopimeloyl-[acp] methyl ester + CO2 + Acyl-carrier protein (R10119, EC 2.3.1.179). Catalysed by 3-oxoacyl-[acyl-carrier-protein] synthase II: TZ53_15875.
(7) 3-Ketopimeloyl-[acp] methyl ester => 3-Hydroxypimeloyl-[acp] methyl ester. 3-Ketopimeloyl-[acp] methyl ester + NADPH + H+ <=> 3-Hydroxypimeloyl-[acp] methyl ester + NADP+ (R10120, EC 1.1.1.100). Catalysed by 3-oxoacyl-[acyl-carrier protein] reductase: TZ53_05310, TZ53_07820, TZ53_09035, TZ53_10990, TZ53_15865, TZ53_17110, TZ53_18265, TZ53_18420, TZ53_24760.
(8) 3-Hydroxypimeloyl-[acp] methyl ester => Enoylpimeloyl-[acp] methyl ester. 3-Hydroxypimeloyl-[acp] methyl ester <=> Enoylpimeloyl-[acp] methyl ester + H2O (R10121, EC 4.2.1.59). Catalysed by 3-hydroxyacyl-[acyl-carrier-protein] dehydratase: TZ53_14995.
(9) Enoylpimeloyl-[acp] methyl ester => Pimeloyl-[acyl-carrier protein] methyl ester. Enoylpimeloyl-[acp] methyl ester + NADPH + H+ <=> Pimeloyl-[acyl-carrier protein] methyl ester + NADP+ (R10122, EC 1.3.1.10). Catalysed by enoyl-[acyl-carrier protein] reductase I: TZ53_10600.
(10) Pimeloyl-[acyl-carrier protein] methyl ester => Pimeloyl-[acyl-carrier protein]. Reaction R09725.

[Riboflavin biosynthesis, plants and bacteria, GTP => riboflavin/FMN/FAD (module M00125, partly present)]
(1) GTP => 2,5-Diamino-6-(5-phospho-D-ribosylamino)pyrimidin-4(3H)-one. GTP + 4 H2O <=> Formate + 2,5-Diamino-6-(5-phospho-D-ribosylamino)pyrimidin-4(3H)-one + 2 Orthophosphate (R00425, EC 3.5.4.25). Catalysed by GTP cyclohydrolase II: TZ53_04440; 3,4-dihydroxy 2-butanone 4-phosphate synthase / GTP cyclohydrolase II: TZ53_10355.
(2) 2,5-Diamino-6-(5-phospho-D-ribosylamino)pyrimidin-4(3H)-one => 5-Amino-6-(5'-phosphoribosylamino)uracil. 2,5-Diamino-6-(5-phospho-D-ribosylamino)pyrimidin-4(3H)-one + H2O <=> 5-Amino-6-(5'-phosphoribosylamino)uracil + Ammonia (R03459, EC 3.5.4.26). Catalysed by diaminohydroxyphosphoribosylaminopyrimidine deaminase / 5-amino-6-(5-phosphoribosylamino)uracil reductase: TZ53_10345.
